One subsystem of coefficient_update (AzizBenA/iABA974_SoF1_GEM), a genome-scale metabolic model of an organism or community that the file does not name: 208 reactions and 134 genes (part 1 of 2).
The model file names no subsystems; reactions are grouped by the subsystem or pathway that their identifiers have in BiGG, VMH, KEGG or MetaCyc, so a group may be only a fragment of its pathway.

1. 1,2 diacylglycerol transport via flipping (periplasm to cytoplasm, n-C12:0)
   1,2-Diacyl-sn-glycerol (didodecanoyl, n-C12:0) [periplasm] -> 1,2-Diacyl-sn-glycerol (didodecanoyl, n-C12:0) [cytosol]

2. 1,2 diacylglycerol transport via flipping (periplasm to cytoplasm, n-C14:0)
   1,2-Diacyl-sn-glycerol (ditetradecanoyl, n-C14:0) [periplasm] -> 1,2-Diacyl-sn-glycerol (ditetradecanoyl, n-C14:0) [cytosol]

3. 1,2 diacylglycerol transport via flipping (periplasm to cytoplasm, n-C14:1)
   1,2-Diacyl-sn-glycerol (ditetradec-7-enoyl, n-C14:1) [periplasm] -> 1,2-Diacyl-sn-glycerol (ditetradec-7-enoyl, n-C14:1) [cytosol]

4. 1,2 diacylglycerol transport via flipping (periplasm to cytoplasm, n-C16:0)
   1,2-Diacyl-sn-glycerol (dihexadecanoyl, n-C16:0) [periplasm] -> 1,2-Diacyl-sn-glycerol (dihexadecanoyl, n-C16:0) [cytosol]

5. 1,2 diacylglycerol transport via flipping (periplasm to cytoplasm, n-C16:1)
   1,2-Diacyl-sn-glycerol (dihexadec-9-enoyl, n-C16:1) [periplasm] -> 1,2-Diacyl-sn-glycerol (dihexadec-9-enoyl, n-C16:1) [cytosol]

6. 1,2 diacylglycerol transport via flipping (periplasm to cytoplasm, n-C18:0)
   1,2-Diacyl-sn-glycerol (dioctadecanoyl, n-C18:0) [periplasm] -> 1,2-Diacyl-sn-glycerol (dioctadecanoyl, n-C18:0) [cytosol]

7. 1,2 diacylglycerol transport via flipping (periplasm to cytoplasm, n-C18:1)
   1,2-Diacyl-sn-glycerol (dioctadec-11-enoyl, n-C18:1) [periplasm] -> 1,2-Diacyl-sn-glycerol (dioctadec-11-enoyl, n-C18:1) [cytosol]

8. 2 5 diketo D gluconate transport via proton symport  reversible  periplasm
   2,5-diketo-D-gluconate [periplasm] + H+ [periplasm] -> 2,5-diketo-D-gluconate [cytosol] + H+ [cytosol]

9. 2-Acyl-sn-glycero-3-phosphoethanolamine (n-C16:1) transporter via facilitated diffusion (periplasm)
   2-Acyl-sn-glycero-3-phosphoethanolamine (n-C16:1) [periplasm] -> 2-Acyl-sn-glycero-3-phosphoethanolamine (n-C16:1) [cytosol]

10. 2-Acyl-sn-glycero-3-phosphoethanolamine (n-C18:1) transporter via facilitated diffusion (periplasm)
   2-Acyl-sn-glycero-3-phosphoethanolamine (n-C18:1) [periplasm] -> 2-Acyl-sn-glycero-3-phosphoethanolamine (n-C18:1) [cytosol]

11. 2-Acyl-sn-glycero-3-phosphoglycerol (n-C12:0) transporter via facilitated diffusion (periplasm)
   2-Acyl-sn-glycero-3-phosphoglycerol (n-C12:0) [periplasm] -> 2-Acyl-sn-glycero-3-phosphoglycerol (n-C12:0) [cytosol]

12. 2-Acyl-sn-glycero-3-phosphoglycerol (n-C14:0) transporter via facilitated diffusion (periplasm)
   2-Acyl-sn-glycero-3-phosphoglycerol (n-C14:0) [periplasm] -> 2-Acyl-sn-glycero-3-phosphoglycerol (n-C14:0) [cytosol]

13. 2-Acyl-sn-glycero-3-phosphoglycerol (n-C14:1) transporter via facilitated diffusion (periplasm)
   2-Acyl-sn-glycero-3-phosphoglycerol (n-C14:1) [periplasm] -> 2-Acyl-sn-glycero-3-phosphoglycerol (n-C14:1) [cytosol]

14. 2-Acyl-sn-glycero-3-phosphoglycerol (n-C16:0) transporter via facilitated diffusion (periplasm)
   2-Acyl-sn-glycero-3-phosphoglycerol (n-C16:0) [periplasm] -> 2-Acyl-sn-glycero-3-phosphoglycerol (n-C16:0) [cytosol]

15. 2-Acyl-sn-glycero-3-phosphoglycerol (n-C16:1) transporter via facilitated diffusion (periplasm)
   2-Acyl-sn-glycero-3-phosphoglycerol (n-C16:1) [periplasm] -> 2-Acyl-sn-glycero-3-phosphoglycerol (n-C16:1) [cytosol]

16. 2-Acyl-sn-glycero-3-phosphoglycerol (n-C18:0) transporter via facilitated diffusion (periplasm)
   2-Acyl-sn-glycero-3-phosphoglycerol (n-C18:0) [periplasm] -> 2-Acyl-sn-glycero-3-phosphoglycerol (n-C18:0) [cytosol]

17. 2-Acyl-sn-glycero-3-phosphoglycerol (n-C18:1) transporter via facilitated diffusion (periplasm)
   2-Acyl-sn-glycero-3-phosphoglycerol (n-C18:1) [periplasm] -> 2-Acyl-sn-glycero-3-phosphoglycerol (n-C18:1) [cytosol]

18. 2 ketogluconate transporter
   2-Dehydro-D-gluconate [periplasm] + H+ [periplasm] -> 2-Dehydro-D-gluconate [cytosol] + H+ [cytosol]

19. 3,4DHBZ1t LPAREN pp RPAREN
   3,4-Dihydroxybenzoate [periplasm] + H+ [periplasm] -> 3,4-Dihydroxybenzoate [cytosol] + H+ [cytosol]
   Genes: AAFOLC_04680

20. 4 hydroxyphenylacetate transport in via proton symport periplasm
   4 Hydroxyphenylacetic acid C8H8O3 [periplasm] + H+ [periplasm] -> 4 Hydroxyphenylacetic acid C8H8O3 [cytosol] + H+ [cytosol]

21. 4 Oxopentanoate transport via Na symport
   4 Oxopentanoate [periplasm] + Sodium [periplasm] -> 4 Oxopentanoate [cytosol] + Sodium [cytosol]
   Genes: AAFOLC_19020

22. Acetaldehyde reversible transport (periplasm)
   Acetaldehyde [periplasm] <-> Acetaldehyde [cytosol]
   Genes: none (spontaneous)

23. N-Acetyl-D-glucosamine transport via PEP:Pyr PTS  (periplasm)
   N-Acetyl-D-glucosamine [periplasm] + Phosphoenolpyruvate [cytosol] -> N-Acetyl-D-glucosamine 6-phosphate [cytosol] + Pyruvate [cytosol]
   Genes: AAFOLC_03625

24. Citrate transport via sodium symport  periplasm
   Cis-Aconitate [periplasm] + Sodium [periplasm] -> Cis-Aconitate [cytosol] + Sodium [cytosol]
   Genes: AAFOLC_20075

25. Cisaconitate transport periplasm
   Cis-Aconitate [periplasm] -> Cis-Aconitate [cytosol]
   Genes: AAFOLC_20075

26. Na+/Acetate symport (periplasm)
   Acetate [periplasm] + Sodium [periplasm] -> Acetate [cytosol] + Sodium [cytosol]
   Genes: AAFOLC_02220

27. Adenine transport via proton symport (reversible) (periplasm)
   Adenine [periplasm] + H+ [periplasm] -> Adenine [cytosol] + H+ [cytosol]
   Genes: AAFOLC_15620

28. AEP transport via ABC system periplasm
   2-Aminoethylphosphonate [periplasm] + ATP [cytosol] + H2O [cytosol] -> 2-Aminoethylphosphonate [cytosol] + ADP [cytosol] + H+ [cytosol] + Phosphate [cytosol]
   Genes: AAFOLC_10770 and AAFOLC_10775 and AAFOLC_10780

29. D-alanyl-D-alanine (DalaDala) transport via ABC system (periplasm)
   D-Alanyl-D-alanine [periplasm] + ATP [cytosol] + H2O [cytosol] -> ADP [cytosol] + D-Alanyl-D-alanine [cytosol] + H+ [cytosol] + Phosphate [cytosol]
   Genes: (AAFOLC_10560 and AAFOLC_10565) or (AAFOLC_10560 and AAFOLC_10565 and AAFOLC_17460) or (AAFOLC_10560 and AAFOLC_10570 and AAFOLC_17460) or (AAFOLC_10565 and AAFOLC_17455 and AAFOLC_17465) or (AAFOLC_10565 and AAFOLC_17455 and AAFOLC_17460 and AAFOLC_17465)

30. Arsenate reversible transport via symport (periplasm)
   Arsenate [periplasm] + H+ [periplasm] -> Arsenate [cytosol] + H+ [cytosol]

31. L-aspartate transport via ABC system (periplasm), EC 3.6.3.21
   L-Aspartate [periplasm] + ATP [cytosol] + H2O [cytosol] -> ADP [cytosol] + L-Aspartate [cytosol] + H+ [cytosol] + Phosphate [cytosol]
   Genes: AAFOLC_08160 or (AAFOLC_12985 and AAFOLC_12990 and AAFOLC_12995 and AAFOLC_13000)

32. Bicarbonate transport via ABC system (periplasm)
   ATP [cytosol] + H2O [cytosol] + Bicarbonate [periplasm] -> ADP [cytosol] + H+ [cytosol] + Bicarbonate [cytosol] + Phosphate [cytosol]
   Genes: AAFOLC_11220 and AAFOLC_11225

33. Transport of (r)-3-hydroxybutanoate [extraorganism-cytosol](passive)
   (R)-3-Hydroxybutanoate [periplasm] + H+ [periplasm] -> (R)-3-Hydroxybutanoate [cytosol] + H+ [cytosol]
   Genes: AAFOLC_12885

34. Calcium transport via ABC system (periplasm), EC 3.6.3.8
   ATP [cytosol] + Calcium [periplasm] + H2O [cytosol] -> ADP [cytosol] + Calcium [cytosol] + H+ [cytosol] + Phosphate [cytosol]
   Genes: AAFOLC_10105 or AAFOLC_10180

35. Cadmium (Cd+2) transport out via proton antiport (periplasm)
   Cadmium [cytosol] + H+ [periplasm] + Potassium [periplasm] -> Cadmium [periplasm] + H+ [cytosol] + Potassium [cytosol]
   Genes: AAFOLC_10360 or AAFOLC_10860

36. L-Cysteinylglycine (Cys-Gly) transport via ABC system (periplasm)
   ATP [cytosol] + Cys Gly [periplasm] + H2O [cytosol] -> ADP [cytosol] + Cys Gly [cytosol] + H+ [cytosol] + Phosphate [cytosol]
   Genes: (AAFOLC_10560 and AAFOLC_10565) or (AAFOLC_10560 and AAFOLC_10565 and AAFOLC_17460) or (AAFOLC_10560 and AAFOLC_10570 and AAFOLC_17460)

37. Chitobiose transport via PEP:Pyr PTS (periplasm)
   N,N'-diacetylchitobiose [periplasm] + Phosphoenolpyruvate [cytosol] -> Diacetylchitobiose-6-phosphate [cytosol] + Pyruvate [cytosol]
   Genes: AAFOLC_03625

38. Cinnamic acid transport  diffusion  periplasm
   Trans-Cinnamate [cytosol] <-> Trans-Cinnamate [periplasm]

39. Chloramphenicol transport via diffusion  periplasm to cytosol
   Chloramphenicol [periplasm] -> Chloramphenicol [cytosol]

40. CO2 transporter via diffusion (periplasm)
   CO2 [periplasm] <-> CO2 [cytosol]
   Genes: none (spontaneous)

41. Cobalt transport out via proton antiporter (periplasm)
   Co2+ [cytosol] + H+ [periplasm] + Potassium [periplasm] -> Co2+ [periplasm] + H+ [cytosol] + Potassium [cytosol]
   Genes: AAFOLC_10360 or AAFOLC_10860

42. L-carnitine transport via ABC system (periplasm)
   ATP [cytosol] + L-Carnitine [periplasm] + H2O [cytosol] -> ADP [cytosol] + L-Carnitine [cytosol] + H+ [cytosol] + Phosphate [cytosol]
   Genes: AAFOLC_16870

43. L-carnitine outward transport (H+ antiport)
   L-Carnitine [periplasm] + H+ [periplasm] -> L-Carnitine [cytosol] + H+ [cytosol]
   Genes: AAFOLC_21075

44. Crotonobetaine transport via ABC system (periplasm)
   ATP [cytosol] + Crotonobetaine [periplasm] + H2O [cytosol] -> ADP [cytosol] + Crotonobetaine [cytosol] + H+ [cytosol] + Phosphate [cytosol]
   Genes: AAFOLC_16870

45. Cronobetaine outward transport (H+ antiport)
   Crotonobetaine [periplasm] + H+ [periplasm] <-> Crotonobetaine [cytosol] + H+ [cytosol]
   Genes: AAFOLC_21075

46. Copper transport via ABC system (periplasm), EC 3.6.3.4
   ATP [cytosol] + Copper [periplasm] + H2O [cytosol] -> ADP [cytosol] + Copper [cytosol] + H+ [cytosol] + Phosphate [cytosol]
   Genes: AAFOLC_00825 or AAFOLC_06590

47. Cyanate transport via proton symport  periplasm
   Hydrogen cyanide [periplasm] + H+ [periplasm] -> Hydrogen cyanide [cytosol] + H+ [cytosol]

48. Cyanate transport via proton symport (periplasm)
   Cyanate [periplasm] + H+ [periplasm] -> Cyanate [cytosol] + H+ [cytosol]

49. Co transport via diffusion (periplasm to cytosol)
   Carbon monoxide [periplasm] <-> Carbon monoxide [cytosol]
   Genes: none (spontaneous)

50. D-alanine transport via ABC peptide transporter
   D-Alanine [periplasm] + ATP [cytosol] + H2O [cytosol] -> ADP [cytosol] + D-Alanine [cytosol] + H+ [cytosol] + Phosphate [cytosol]
   Genes: AAFOLC_12280 and AAFOLC_13220 and AAFOLC_13235 and AAFOLC_13240 and AAFOLC_13250

51. D tyrosine reversible transport via proton symport  periplasm
   H+ [periplasm] + D Tyrosine [periplasm] -> H+ [cytosol] + D Tyrosine [cytosol]

52. 1-deoxy-d-xyluose transport
   1-deoxy-D-xylulose [periplasm] + H+ [periplasm] -> 1-deoxy-D-xylulose [cytosol] + H+ [cytosol]

53. Ethanol reversible transport via diffusion (periplasm)
   Ethanol [periplasm] <-> Ethanol [cytosol]
   Genes: none (spontaneous)

54. Fatty-acid--CoA ligase (pentanoate / valerate transport via vectoral Co-A coupling)
   ATP [cytosol] + CoA [cytosol] + H+ [periplasm] + Pentanoate [periplasm] -> AMP [cytosol] + H+ [cytosol] + Diphosphate [cytosol] + Pentanoyl-CoA [cytosol]
   Genes: AAFOLC_02280

55. Iron(II) transport out via antiport (periplasm)
   Fe2+ [cytosol] + H+ [periplasm] + Potassium [periplasm] -> Fe2+ [periplasm] + H+ [cytosol] + Potassium [cytosol]
   Genes: AAFOLC_10360

56. Enterochelin transport2 via ABC system periplasm
   ATP [cytosol] + Enterochelin [cytosol] + H2O [cytosol] -> ADP [cytosol] + Enterochelin [periplasm] + H+ [cytosol] + Phosphate [cytosol]
   Genes: AAFOLC_18485

57. Enterochelin transport (secretion)
   Enterochelin [cytosol] + H+ [periplasm] -> Enterochelin [periplasm] + H+ [cytosol]
   Genes: AAFOLC_14300

58. Formamide transport
   Formamide [cytosol] <-> Formamide [periplasm]

59. Fructose transport via PEP:Pyr PTS (f6p generating) (periplasm)
   D-Fructose [periplasm] + Phosphoenolpyruvate [cytosol] -> D-Fructose 6-phosphate [cytosol] + Pyruvate [cytosol]
   Genes: AAFOLC_03625

60. D-fructose transport via PEP:Pyr PTS (periplasm)
   D-Fructose [periplasm] + Phosphoenolpyruvate [cytosol] -> D-Fructose 1-phosphate [cytosol] + Pyruvate [cytosol]
   Genes: AAFOLC_03625

61. Sn-glycerol-3-phosphoethanolamine transport via ABC system (periplasm)
   ATP [cytosol] + Sn-Glycero-3-phosphoethanolamine [periplasm] + H2O [cytosol] -> ADP [cytosol] + Sn-Glycero-3-phosphoethanolamine [cytosol] + H+ [cytosol] + Phosphate [cytosol]
   Genes: AAFOLC_20350

62. Sn-glycerol-3-phosphoglycerol transport via ABC system (periplasm)
   ATP [cytosol] + Glycerophosphoglycerol [periplasm] + H2O [cytosol] -> ADP [cytosol] + Glycerophosphoglycerol [cytosol] + H+ [cytosol] + Phosphate [cytosol]
   Genes: AAFOLC_20350

63. D-galactose transport in via proton symport (periplasm)
   D-Galactose [periplasm] + H+ [periplasm] -> D-Galactose [cytosol] + H+ [cytosol]
   Genes: AAFOLC_10600

64. D-glucuronate transport via proton symport, reversible (periplasm)
   D-Glucuronate [periplasm] + H+ [periplasm] -> D-Glucuronate [cytosol] + H+ [cytosol]
   Genes: AAFOLC_20175

65. D-glucose transport via ABC system (periplasm), EC 3.6.3.17
   ATP [cytosol] + D-Glucose [periplasm] + H2O [cytosol] -> ADP [cytosol] + D-Glucose [cytosol] + H+ [cytosol] + Phosphate [cytosol]
   Genes: AAFOLC_20350

66. D-glucose transport via PEP:Pyr PTS (periplasm)
   D-Glucose [periplasm] + Phosphoenolpyruvate [cytosol] -> D-Glucose 6-phosphate [cytosol] + Pyruvate [cytosol]
   Genes: AAFOLC_03625

67. D-glucose transport in via proton symport (periplasm)
   D-Glucose [periplasm] + H+ [periplasm] -> D-Glucose [cytosol] + H+ [cytosol]
   Genes: AAFOLC_10600

68. L-glutamine transport via ABC system (periplasm), EC 3.6.3.21
   ATP [cytosol] + L-Glutamine [periplasm] + H2O [cytosol] -> ADP [cytosol] + L-Glutamine [cytosol] + H+ [cytosol] + Phosphate [cytosol]
   Genes: AAFOLC_11340 or (AAFOLC_05570 and AAFOLC_11340) or (AAFOLC_08160 and AAFOLC_08170) or (AAFOLC_08170 and AAFOLC_11340)

69. L-glutamate transport via ABC system (periplasm), EC 3.6.3.21
   ATP [cytosol] + L-Glutamate [periplasm] + H2O [cytosol] -> ADP [cytosol] + L-Glutamate [cytosol] + H+ [cytosol] + Phosphate [cytosol]
   Genes: AAFOLC_08160 or (AAFOLC_12985 and AAFOLC_12990 and AAFOLC_12995 and AAFOLC_13000)

70. L-glutamate transport via proton symport, reversible (periplasm)
   L-Glutamate [periplasm] + H+ [periplasm] -> L-Glutamate [cytosol] + H+ [cytosol]
   Genes: AAFOLC_14005 and AAFOLC_14010

71. Na+/glutamate symport (periplasm)
   L-Glutamate [periplasm] + Sodium [periplasm] -> L-Glutamate [cytosol] + Sodium [cytosol]
   Genes: AAFOLC_12895 or (AAFOLC_14005 and AAFOLC_14010)

72. Sn-Glycerol 2-phosphate transport via ABC system (periplasm)
   ATP [cytosol] + Glycerol 2-phosphate [periplasm] + H2O [cytosol] -> ADP [cytosol] + Glycerol 2-phosphate [cytosol] + H+ [cytosol] + Phosphate [cytosol]
   Genes: AAFOLC_20350

73. Sn-Glycerol 3-phosphate transport via ABC system (periplasm), EC 3.6.3.20
   ATP [cytosol] + Glycerol 3-phosphate [periplasm] + H2O [cytosol] -> ADP [cytosol] + Glycerol 3-phosphate [cytosol] + H+ [cytosol] + Phosphate [cytosol]
   Genes: AAFOLC_20350

74. Glycolate transport via sodium symport (periplasm)
   Glycolate [periplasm] + Sodium [periplasm] -> Glycolate [cytosol] + Sodium [cytosol]
   Genes: AAFOLC_02220

75. Glycerol transport via channel (periplasm)
   Glycerol [cytosol] <-> Glycerol [periplasm]
   Genes: none (spontaneous)

76. Guanine transport in via proton symport (periplasm)
   Guanine [periplasm] + H+ [periplasm] -> Guanine [cytosol] + H+ [cytosol]
   Genes: AAFOLC_18135

77. H2O transport via diffusion (periplasm)
   H2O [periplasm] <-> H2O [cytosol]
   Genes: AAFOLC_01390 (can also be spontaneous)

78. Hydrogen transport diffusion (periplasm)
   Hydrogen [periplasm] <-> Hydrogen [cytosol]
   Genes: (AAFOLC_17895 and AAFOLC_17900 and AAFOLC_17905 and AAFOLC_17910) (can also be spontaneous)

79. S 3 Hydroxyacetylthio acid transport diffusion C40   periplasm
   3 Hydroxy 4 acetylthiobutanoic acid [periplasm] <-> 3 Hydroxy 4 acetylthiobutanoic acid [cytosol]

80. Mercury  Hg2  transport via diffusion  periplasm to cytoplasm
   Mercury charged 2 [periplasm] -> Mercury charged 2 [cytosol]

81. L-histidine transport via ABC system (periplasm), EC 3.6.3.21
   ATP [cytosol] + H2O [cytosol] + L-Histidine [periplasm] -> ADP [cytosol] + H+ [cytosol] + L-Histidine [cytosol] + Phosphate [cytosol]
   Genes: AAFOLC_08160 or (AAFOLC_12985 and AAFOLC_12990 and AAFOLC_12995 and AAFOLC_13000) or (AAFOLC_05885 and AAFOLC_05895 and AAFOLC_05900 and AAFOLC_05910 and AAFOLC_11090)

82. H+/K+ gastric/non-gastric P-ATPase and ABC ATPase (periplasm), EC 3.6.3.10, 3.6.3.12
   ATP [cytosol] + H2O [cytosol] + Potassium [periplasm] -> ADP [cytosol] + H+ [periplasm] + Potassium [cytosol] + Phosphate [cytosol]
   Genes: AAFOLC_19085

83. Citrate transport via sodium symport  periplasm
   Isocitrate [periplasm] + Sodium [periplasm] -> Isocitrate [cytosol] + Sodium [cytosol]
   Genes: AAFOLC_20075

84. Isocitrate transport periplasm
   Isocitrate [periplasm] -> Isocitrate [cytosol]
   Genes: AAFOLC_20075

85. L-isoleucine transport via ABC system (periplasm)
   ATP [cytosol] + H2O [cytosol] + L-Isoleucine [periplasm] -> ADP [cytosol] + H+ [cytosol] + L-Isoleucine [cytosol] + Phosphate [cytosol]
   Genes: (AAFOLC_13235 and AAFOLC_13240 and AAFOLC_13245) or (AAFOLC_12985 and AAFOLC_12990 and AAFOLC_12995 and AAFOLC_13000) or (AAFOLC_13235 and AAFOLC_13240 and AAFOLC_13245 and AAFOLC_13250) or (AAFOLC_11045 and AAFOLC_11050 and AAFOLC_11120 and AAFOLC_11125 and AAFOLC_11130) or (AAFOLC_11140 and AAFOLC_13235 and AAFOLC_13240 and AAFOLC_13245 and AAFOLC_13250) or (AAFOLC_12280 and AAFOLC_13220 and AAFOLC_13235 and AAFOLC_13240 and AAFOLC_13250)

86. Indole transport via proton symport, irreversible (periplasm)
   H+ [periplasm] + Indole [periplasm] -> H+ [cytosol] + Indole [cytosol]
   Genes: AAFOLC_08680 or AAFOLC_09435 or AAFOLC_19640 or (AAFOLC_08680 and AAFOLC_09435) or (AAFOLC_08680 and AAFOLC_19640)

87. KDO(2)-lipid IV A transport via ABC system (periplasm)
   ATP [cytosol] + H2O [cytosol] + KDO(2)-lipid IV(A) [cytosol] -> ADP [cytosol] + H+ [cytosol] + KDO(2)-lipid IV(A) [periplasm] + Phosphate [cytosol]
   Genes: AAFOLC_06815 or AAFOLC_13740 or AAFOLC_18315

88. Lactose transport via proton aniport (periplasm)
   H+ [periplasm] + Lactose [cytosol] -> H+ [cytosol] + Lactose [periplasm]
   Genes: AAFOLC_18690

89. L-leucine transport via ABC system (periplasm)
   ATP [cytosol] + H2O [cytosol] + L-Leucine [periplasm] -> ADP [cytosol] + H+ [cytosol] + L-Leucine [cytosol] + Phosphate [cytosol]
   Genes: (AAFOLC_13235 and AAFOLC_13240 and AAFOLC_13245) or (AAFOLC_12290 and AAFOLC_13235 and AAFOLC_13240 and AAFOLC_13245) or (AAFOLC_12985 and AAFOLC_12990 and AAFOLC_12995 and AAFOLC_13000) or (AAFOLC_13235 and AAFOLC_13240 and AAFOLC_13245 and AAFOLC_13250) or (AAFOLC_05885 and AAFOLC_05895 and AAFOLC_05900 and AAFOLC_05910 and AAFOLC_11090) or (AAFOLC_11045 and AAFOLC_11050 and AAFOLC_11120 and AAFOLC_11125 and AAFOLC_11130) or (AAFOLC_11140 and AAFOLC_13235 and AAFOLC_13240 and AAFOLC_13245 and AAFOLC_13250) or (AAFOLC_12280 and AAFOLC_13220 and AAFOLC_13235 and AAFOLC_13240 and AAFOLC_13250) or (AAFOLC_12290 and AAFOLC_13235 and AAFOLC_13240 and AAFOLC_13245 and AAFOLC_13250)

90. Maltohexaose transport via ABC system (periplasm)
   ATP [cytosol] + H2O [cytosol] + Maltohexaose [periplasm] -> ADP [cytosol] + H+ [cytosol] + Maltohexaose [cytosol] + Phosphate [cytosol]
   Genes: AAFOLC_00285 or AAFOLC_20350

91. Maltose transport via ABC system (periplasm), EC 3.6.3.19
   ATP [cytosol] + H2O [cytosol] + Maltose [periplasm] -> ADP [cytosol] + H+ [cytosol] + Maltose [cytosol] + Phosphate [cytosol]
   Genes: AAFOLC_00285 or AAFOLC_20350

92. Maltose transport via PEP:Pyr PTS (periplasm)
   Maltose [periplasm] + Phosphoenolpyruvate [cytosol] -> Maltose 6'-phosphate [cytosol] + Pyruvate [cytosol]
   Genes: AAFOLC_03625

93. D-mannose transport via PEP:Pyr PTS (periplasm)
   D-Mannose [periplasm] + Phosphoenolpyruvate [cytosol] -> D-Mannose 6-phosphate [cytosol] + Pyruvate [cytosol]
   Genes: AAFOLC_03625

94. Cytosine transport in via proton symport  periplasm
   5-Methylcytosine [periplasm] + H+ [periplasm] -> 5-Methylcytosine [cytosol] + H+ [cytosol]

95. Melibiose transport in via antiport (periplasm)
   H+ [periplasm] + Melibiose [cytosol] -> H+ [cytosol] + Melibiose [periplasm]
   Genes: AAFOLC_18690

96. Magnesium transport in via proton symport (periplasm)
   H+ [periplasm] + Magnesium [periplasm] -> H+ [cytosol] + Magnesium [cytosol]
   Genes: AAFOLC_09525

97. Manganese (Mn+2) transport in via proton symport (periplasm)
   H+ [periplasm] + Manganese [periplasm] -> H+ [cytosol] + Manganese [cytosol]
   Genes: AAFOLC_04380 or (AAFOLC_10995 and AAFOLC_11005)

98. Passive diffusion
   M-Xylene [periplasm] <-> M-Xylene [cytosol]

99. Ammonia transport out via proton antiport
   H+ [periplasm] + Ammonium [cytosol] -> H+ [cytosol] + Ammonium [periplasm]
   Genes: AAFOLC_12935

100. Nickel transport out via antiport (periplasm)
   H+ [periplasm] + Potassium [periplasm] + Nickel [cytosol] -> H+ [cytosol] + Potassium [cytosol] + Nickel [periplasm]
   Genes: AAFOLC_10360 or AAFOLC_10860

101. Nitrate transport via ABC system (periplasm), EC 3.6.3.26
   ATP [cytosol] + H2O [cytosol] + Nitrate [periplasm] -> ADP [cytosol] + H+ [cytosol] + Nitrate [cytosol] + Phosphate [cytosol]
   Genes: (AAFOLC_00310 and AAFOLC_00315 and AAFOLC_11225) or (AAFOLC_00310 and AAFOLC_07510 and AAFOLC_11225) or (AAFOLC_00315 and AAFOLC_07505 and AAFOLC_11225) or (AAFOLC_07505 and AAFOLC_07510 and AAFOLC_11225) or (AAFOLC_10120 and AAFOLC_10125 and AAFOLC_10130) or (AAFOLC_00310 and AAFOLC_00315 and AAFOLC_08645 and AAFOLC_11225) or (AAFOLC_00310 and AAFOLC_07510 and AAFOLC_08645 and AAFOLC_11225) or (AAFOLC_00315 and AAFOLC_07505 and AAFOLC_08645 and AAFOLC_11225) or (AAFOLC_07505 and AAFOLC_07510 and AAFOLC_08645 and AAFOLC_11225)

102. Ornithine transport via ABC system (periplasm), EC 3.6.3.21
   ATP [cytosol] + H2O [cytosol] + Ornithine [periplasm] -> ADP [cytosol] + H+ [cytosol] + Ornithine [cytosol] + Phosphate [cytosol]
   Genes: AAFOLC_08160

103. Oxalate:Formate antiporter (periplasm)
   Formate [cytosol] + Oxalate [periplasm] <-> Formate [periplasm] + Oxalate [cytosol]
   Genes: AAFOLC_08135

104. Phosphatidate transport via ABC system (n-C12:0, periplasm)
   ATP [cytosol] + H2O [cytosol] + 1,2-didodecanoyl-sn-glycerol 3-phosphate [cytosol] -> ADP [cytosol] + H+ [cytosol] + 1,2-didodecanoyl-sn-glycerol 3-phosphate [periplasm] + Phosphate [cytosol]
   Genes: AAFOLC_00925 or AAFOLC_06815 or AAFOLC_13740 or AAFOLC_18315

105. Phosphatidate transport via ABC system (n-C14:0, periplasm)
   ATP [cytosol] + H2O [cytosol] + 1,2-ditetradecanoyl-sn-glycerol 3-phosphate [cytosol] -> ADP [cytosol] + H+ [cytosol] + 1,2-ditetradecanoyl-sn-glycerol 3-phosphate [periplasm] + Phosphate [cytosol]
   Genes: AAFOLC_06815 or AAFOLC_13740 or AAFOLC_18315

106. Phosphatidate transport via ABC system (n-C14:1, periplasm)
   ATP [cytosol] + H2O [cytosol] + 1,2-ditetradec-7-enoyl-sn-glycerol 3-phosphate [cytosol] -> ADP [cytosol] + H+ [cytosol] + 1,2-ditetradec-7-enoyl-sn-glycerol 3-phosphate [periplasm] + Phosphate [cytosol]
   Genes: AAFOLC_06815 or AAFOLC_13740 or AAFOLC_18315

107. Phosphatidate transport via ABC system (n-C16:0, periplasm)
   ATP [cytosol] + H2O [cytosol] + 1,2-dihexadecanoyl-sn-glycerol 3-phosphate [cytosol] -> ADP [cytosol] + H+ [cytosol] + 1,2-dihexadecanoyl-sn-glycerol 3-phosphate [periplasm] + Phosphate [cytosol]
   Genes: AAFOLC_00925 or AAFOLC_06815 or AAFOLC_13740 or AAFOLC_18315

108. Phosphatidate transport via ABC system (n-C16:1, periplasm)
   ATP [cytosol] + H2O [cytosol] + 1,2-dihexadec-9-enoyl-sn-glycerol 3-phosphate [cytosol] -> ADP [cytosol] + H+ [cytosol] + 1,2-dihexadec-9-enoyl-sn-glycerol 3-phosphate [periplasm] + Phosphate [cytosol]
   Genes: AAFOLC_00925 or AAFOLC_06815 or AAFOLC_13740 or AAFOLC_18315

Subsystem: Transport, Inner Membrane